A KEGG organism pathway
Organism: Rickettsia prowazekii BuV67-CWPP (Prokaryotes > Bacteria > Alphaproteobacteria > Rickettsia)
Projected from a reference pathway through KEGG orthologs, so not all of it need apply to this organism.

Reactions
L-Alanine <=> D-Alanine (R00401, EC 5.1.1.1). Catalysed by alanine racemase: alr (MA1_00450).
D-Alanine => D-Alanyl-D-alanine. ATP + 2 D-Alanine <=> ADP + Orthophosphate + D-Alanyl-D-alanine (R01150, EC 6.3.2.4). Catalysed by D-alanine-D-alanine ligase: ddl (MA1_01210).
D-Glutamate => UDP-N-acetylmuramoyl-L-alanyl-D-glutamate. ATP + UDP-N-acetylmuramoyl-L-alanine + D-Glutamate <=> ADP + Orthophosphate + UDP-N-acetylmuramoyl-L-alanyl-D-glutamate (R02783, EC 6.3.2.9). Catalysed by UDP-N-acetylmuramoylalanine--D-glutamate ligase: murD (MA1_01990).
LL-2,6-Diaminoheptanedioate <=> meso-2,6-Diaminoheptanedioate (R02735, EC 5.1.1.7). Catalysed by diaminopimelate epimerase: dapF (MA1_02015).

The pathway described above: D-Amino acid metabolism - Rickettsia prowazekii BuV67-CWPP
KEGG pathway rpo00470
Class: Metabolism > Metabolism of other amino acids
